Pathway: RNA degradation - Mycoplasmoides gallisepticum VA94_7994-1-7P
KEGG pathway mgv03018
Organism: Mycoplasmoides gallisepticum VA94_7994-1-7P (Prokaryotes > Bacteria > Mycoplasmatota > Mycoplasmoides)
Derived from the reference map by orthology, which does not show that the pathway is active here.
Class: Genetic Information Processing > Folding, sorting and degradation

The correct processing, quality control and turnover of cellular RNA molecules are critical to many aspects in the expression of genetic information. In eukaryotes, two major pathways of mRNA decay exist and both pathways are initiated by poly(A) shortening of the mRNA. In the 5' to 3' pathway, this is followed by decapping which then permits the 5' to 3' exonucleolytic degradation of transcripts. In the 3' to 5' pathway, the exosome, a large multisubunit complex, plays a key role. The exosome exists in archaeal cells, too. In bacteria, endoribonuclease E, a key enzyme involved in RNA decay and processing, organizes a protein complex called degradosome. RNase E or R interacts with the phosphate-dependent exoribonuclease polynucleotide phosphorylase, DEAD-box helicases, and additional factors in the RNA-degrading complex.

Genes
eno (HFMG94VAA_3891): Enolase [K01689; EC 4.2.1.11]
rnr (HFMG94VAA_3539): exoribonuclease R (VacB) [K12573; EC 3.1.13.1]
cvfA (HFMG94VAA_3629): 2',3'-cyclic-nucleotide 2'-phosphodiesterase [K18682; EC 3.1.-.-]
HFMG94VAA_0592: putative hydrolase [K12574; EC 3.1.-.-]
HFMG94VAA_0133: hydrolase [K12574; EC 3.1.-.-]
pfkA (HFMG94VAA_3665): 6-phosphofructokinase [K00850; EC 2.7.1.11]
dnaK (HFMG94VAA_4195): chaperone protein dnaK (Heat shock protein 70) [K04043]
groEL (HFMG94VAA_3650): 60 kDa chaperonin Cpn60 [K04077; EC 5.6.1.7]
